Escherichia_coli_MODEL (pavan-kumar-s/community_modelling): Citric Acid Cycle
Organism: Escherichia coli
4 reactions and 8 genes.
The model file names no subsystems; reactions are grouped by the subsystem or pathway that their identifiers have in BiGG, VMH, KEGG or MetaCyc, so a group may be only a fragment of its pathway.

1. fumarate reductase (rxn08528_c0), EC 1.3.99.1
   Fumarate + 2-Demethylmenaquinol 8 <-> Succinate + 2-Demethylmenaquinone 8  (cytosol)
   Genes: Escherichia_coli.CDS.3800 and Escherichia_coli.CDS.3801 and Escherichia_coli.CDS.2903 and Escherichia_coli.CDS.2904

2. fumarate reductase (rxn08527_c0), EC 1.3.99.1
   Fumarate + Menaquinol 8 <-> Succinate + Menaquinone 8  (cytosol)
   Genes: Escherichia_coli.CDS.3800 and Escherichia_coli.CDS.3801 and Escherichia_coli.CDS.2903 and Escherichia_coli.CDS.2904

3. Malate dehydrogenase (menaquinone 8 as acceptor) (rxn08901_c0), EC 1.1.99.16
   L-Malate + Menaquinone 8 -> Oxaloacetate + Menaquinol 8  (cytosol)
   Genes: Escherichia_coli.CDS.840

4. citrate oxaloacetate-lyase (forming acetate from the pro-S carboxymethyl group of citrate) (rxn00265_c0), EC 4.1.3.6
   Citrate -> Acetate + Oxaloacetate  (cytosol)
   Genes: Escherichia_coli.CDS.3711 or Escherichia_coli.CDS.3712 or Escherichia_coli.CDS.3710

Genes: Escherichia_coli.CDS.3800, Escherichia_coli.CDS.3801, Escherichia_coli.CDS.2903, Escherichia_coli.CDS.2904, Escherichia_coli.CDS.840, Escherichia_coli.CDS.3711, Escherichia_coli.CDS.3712, Escherichia_coli.CDS.3710